One subsystem of 84110.0 (lanl/friendlyNets), a genome-scale metabolic model of Slackia heliotrinireducens: 4 reactions and 4 genes.
The model file names no subsystems; reactions are grouped by the subsystem or pathway that their identifiers have in BiGG, VMH, KEGG or MetaCyc, so a group may be only a fragment of its pathway.

1. carbonate hydro-lyase (carbon-dioxide-forming), EC 4.2.1.1
   H+ + H2CO3 <=> H2O + CO2  (cytosol)
   Genes: VEG99933.1

2. ammonia:NAD+ oxidoreductase, EC 1.7.1.10, 1.7.99.1
   H2O + NAD + NH3 <=> Hydroxylamine + NADH + 2 H+  (cytosol)
   Genes: VEH03501.1

3. ammonia:ferricytochrome-c oxidoreductase, EC 1.7.2.2
   6 Cytochrome c3+ + 2 H2O + NH3 <=> 6 Cytochrome c2+ + 8 H+ + Nitrite  (cytosol)
   Genes: VEG99629.1 or VEH03642.1

4. carbamate hydro-lyase, EC 3.5.1.110, 4.2.1.104
   Carbamate + 2 H+ => CO2 + NH3  (cytosol)

Genes: VEG99933.1, VEH03501.1, VEG99629.1, VEH03642.1

Subsystem: Nitrogen metabolism